A KEGG organism pathway
Organism: Proteus mirabilis BB2000 (Prokaryotes > Bacteria > Enterobacteria > Proteus)
Derived from the reference map by orthology, which does not show that the pathway is active here.

[Reaction sequence 1]
1. Pyruvate => (S)-2-Acetolactate. (S)-2-Acetolactate + CO2 <=> 2 Pyruvate (R00226, EC 2.2.1.6). Catalysed by acetolactate synthase I/II/III large subunit: budB (BB2000_1095), ilvG (BB2000_3331), ilvB (BB2000_3523); acetolactate synthase I/III small subunit: ilvN (BB2000_3524); acetolactate synthase II small subunit: ilvM (BB2000_3332).
2. (S)-2-Acetolactate <=> 3-Hydroxy-3-methyl-2-oxobutanoic acid (R05071, EC 1.1.1.86). Catalysed by ketol-acid reductoisomerase: ilvC (BB2000_3338).
3. 3-Hydroxy-3-methyl-2-oxobutanoic acid => (R)-2,3-Dihydroxy-3-methylbutanoate. (R)-2,3-Dihydroxy-3-methylbutanoate + NADP+ <=> 3-Hydroxy-3-methyl-2-oxobutanoic acid + NADPH + H+ (R04440, EC 1.1.1.86). Catalysed by ketol-acid reductoisomerase: ilvC.
  Alternative to steps 2-3: (S)-2-Acetolactate => (R)-2,3-Dihydroxy-3-methylbutanoate. (R)-2,3-Dihydroxy-3-methylbutanoate + NADP+ <=> (S)-2-Acetolactate + NADPH + H+ (R04439, EC 1.1.1.86). Catalysed by ketol-acid reductoisomerase: ilvC.
4. (R)-2,3-Dihydroxy-3-methylbutanoate => 3-Methyl-2-oxobutanoic acid. (R)-2,3-Dihydroxy-3-methylbutanoate <=> 3-Methyl-2-oxobutanoic acid + H2O (R04441, EC 4.2.1.9). Catalysed by dihydroxy-acid dehydratase: ilvD (BB2000_3334).
5. 3-Methyl-2-oxobutanoic acid <=> L-Valine. L-Valine + 2-Oxoglutarate <=> 3-Methyl-2-oxobutanoic acid + L-Glutamate (R01214, EC 2.6.1.42). Catalysed by branched-chain amino acid aminotransferase: ilvE (BB2000_3333).
6. New starting compound: 2-Oxobutanoate => (S)-2-Aceto-2-hydroxybutanoate. Pyruvate + 2-Oxobutanoate <=> (S)-2-Aceto-2-hydroxybutanoate + CO2 (R08648, EC 2.2.1.6). Catalysed by acetolactate synthase I/II/III large subunit: budB, ilvG, ilvB; acetolactate synthase I/III small subunit: ilvN; acetolactate synthase II small subunit: ilvM.
7. (S)-2-Aceto-2-hydroxybutanoate <=> (R)-3-Hydroxy-3-methyl-2-oxopentanoate (R05069, EC 1.1.1.86). Catalysed by ketol-acid reductoisomerase: ilvC.
8. (R)-3-Hydroxy-3-methyl-2-oxopentanoate => (R)-2,3-Dihydroxy-3-methylpentanoate. (R)-2,3-Dihydroxy-3-methylpentanoate + NADP+ <=> (R)-3-Hydroxy-3-methyl-2-oxopentanoate + NADPH + H+ (R05068, EC 1.1.1.86). Catalysed by ketol-acid reductoisomerase: ilvC.
9. (R)-2,3-Dihydroxy-3-methylpentanoate => (S)-3-Methyl-2-oxopentanoic acid. (R)-2,3-Dihydroxy-3-methylpentanoate <=> (S)-3-Methyl-2-oxopentanoic acid + H2O (R05070, EC 4.2.1.9). Catalysed by dihydroxy-acid dehydratase: ilvD.
10. (S)-3-Methyl-2-oxopentanoic acid <=> L-Isoleucine. L-Isoleucine + 2-Oxoglutarate <=> (S)-3-Methyl-2-oxopentanoic acid + L-Glutamate (R02199, EC 2.6.1.42). Catalysed by branched-chain amino acid aminotransferase: ilvE.

[Reaction sequence 2]
1. L-Aspartate => 4-Phospho-L-aspartate. ATP + L-Aspartate <=> ADP + 4-Phospho-L-aspartate (R00480, EC 2.7.2.4). Catalysed by aspartate kinase: lysC (BB2000_2760); bifunctional aspartokinase / homoserine dehydrogenase 1: thrA (BB2000_0165); bifunctional aspartokinase / homoserine dehydrogenase 2: metL (BB2000_3242).
2. 4-Phospho-L-aspartate => L-Aspartate 4-semialdehyde. L-Aspartate 4-semialdehyde + Orthophosphate + NADP+ <=> 4-Phospho-L-aspartate + NADPH + H+ (R02291, EC 1.2.1.11). Catalysed by aspartate-semialdehyde dehydrogenase: asd (BB2000_3150).
3. L-Aspartate 4-semialdehyde => (2S,4S)-4-Hydroxy-2,3,4,5-tetrahydrodipicolinate. L-Aspartate 4-semialdehyde + Pyruvate <=> (2S,4S)-4-Hydroxy-2,3,4,5-tetrahydrodipicolinate + H2O (R10147, EC 4.3.3.7). Catalysed by 4-hydroxy-tetrahydrodipicolinate synthase: dapA (BB2000_1652), BB2000_2949.
4. (2S,4S)-4-Hydroxy-2,3,4,5-tetrahydrodipicolinate => 2,3,4,5-Tetrahydrodipicolinate. 2,3,4,5-Tetrahydrodipicolinate + NAD+ + H2O <=> (2S,4S)-4-Hydroxy-2,3,4,5-tetrahydrodipicolinate + NADH + H+ (R04198, EC 1.17.1.8). Catalysed by 4-hydroxy-tetrahydrodipicolinate reductase: dapB (BB2000_0185). Alternatively: 2,3,4,5-Tetrahydrodipicolinate + NADP+ + H2O <=> (2S,4S)-4-Hydroxy-2,3,4,5-tetrahydrodipicolinate + NADPH + H+ (R04199, EC 1.17.1.8). Catalysed by 4-hydroxy-tetrahydrodipicolinate reductase: dapB.
5. 2,3,4,5-Tetrahydrodipicolinate => N-Succinyl-2-L-amino-6-oxoheptanedioate. Succinyl-CoA + 2,3,4,5-Tetrahydrodipicolinate + H2O <=> CoA + N-Succinyl-2-L-amino-6-oxoheptanedioate (R04365, EC 2.3.1.117). Catalysed by 2,3,4,5-tetrahydropyridine-2,6-dicarboxylate N-succinyltransferase: dapD (BB2000_2425).
6. N-Succinyl-2-L-amino-6-oxoheptanedioate => N-Succinyl-LL-2,6-diaminoheptanedioate. N-Succinyl-LL-2,6-diaminoheptanedioate + 2-Oxoglutarate <=> N-Succinyl-2-L-amino-6-oxoheptanedioate + L-Glutamate (R04475, EC 2.6.1.17). Catalysed by acetylornithine/N-succinyldiaminopimelate aminotransferase: argD (BB2000_2830).
7. N-Succinyl-LL-2,6-diaminoheptanedioate => LL-2,6-Diaminoheptanedioate. N-Succinyl-LL-2,6-diaminoheptanedioate + H2O <=> Succinate + LL-2,6-Diaminoheptanedioate (R02734, EC 3.5.1.18). Catalysed by succinyl-diaminopimelate desuccinylase: dapE (BB2000_1644).
8. LL-2,6-Diaminoheptanedioate <=> meso-2,6-Diaminoheptanedioate (R02735, EC 5.1.1.7). Catalysed by diaminopimelate epimerase: dapF (BB2000_3372).
9. meso-2,6-Diaminoheptanedioate => L-Lysine. meso-2,6-Diaminoheptanedioate <=> L-Lysine + CO2 (R00451, EC 4.1.1.20). Catalysed by diaminopimelate decarboxylase: BB2000_0385, lysA (BB2000_0479).

[Reaction sequence 3 (genes listed for only part of it)]
1. L-Aspartate => 4-Phospho-L-aspartate. Reaction R00480 (lysC, thrA, metL), as in step 1 of reaction sequence 2.
2. 4-Phospho-L-aspartate => L-Aspartate 4-semialdehyde. Reaction R02291 (asd), as in step 2 of reaction sequence 2.
3. L-Aspartate 4-semialdehyde => L-Homoserine. L-Homoserine + NAD+ <=> L-Aspartate 4-semialdehyde + NADH + H+ (R01773, EC 1.1.1.3). Catalysed by bifunctional aspartokinase / homoserine dehydrogenase 1: thrA; bifunctional aspartokinase / homoserine dehydrogenase 2: metL. Alternatively: L-Homoserine + NADP+ <=> L-Aspartate 4-semialdehyde + NADPH + H+ (R01775, EC 1.1.1.3). Catalysed by bifunctional aspartokinase / homoserine dehydrogenase 1: thrA; bifunctional aspartokinase / homoserine dehydrogenase 2: metL.
4. L-Homoserine => O-Succinyl-L-homoserine. Succinyl-CoA + L-Homoserine <=> CoA + O-Succinyl-L-homoserine (R01777, EC 2.3.1.46). Catalysed by homoserine O-succinyltransferase/O-acetyltransferase: metA (BB2000_2771).
5. O-Succinyl-L-homoserine => L-Cystathionine. O-Succinyl-L-homoserine + L-Cysteine <=> L-Cystathionine + Succinate (R03260, EC 2.5.1.48). Catalysed by cystathionine gamma-synthase: metB (BB2000_3241).
6. From the product of step 3: L-Homoserine => O-Phospho-L-homoserine. ATP + L-Homoserine <=> ADP + O-Phospho-L-homoserine (R01771, EC 2.7.1.39). Catalysed by homoserine kinase: thrB (BB2000_0166).
7. O-Phospho-L-homoserine => L-Cystathionine. Reaction R13363. No gene is listed for this step.
8. L-Cystathionine => L-Homocysteine. L-Cystathionine + H2O <=> L-Homocysteine + Ammonia + Pyruvate (R01286, EC 4.4.1.13). Catalysed by cysteine-S-conjugate beta-lyase: metC (BB2000_0193); cysteine-S-conjugate beta-lyase: BB2000_1298.
9. L-Homocysteine => L-Methionine. 5-Methyltetrahydrofolate + L-Homocysteine <=> Tetrahydrofolate + L-Methionine (R00946, EC 2.1.1.13). Catalysed by 5-methyltetrahydrofolate--homocysteine methyltransferase: metH (BB2000_2763). Alternatively: 5-Methyltetrahydropteroyltri-L-glutamate + L-Homocysteine <=> Tetrahydropteroyltri-L-glutamate + L-Methionine (R04405, EC 2.1.1.14). Catalysed by 5-methyltetrahydropteroyltriglutamate--homocysteine methyltransferase: metE (BB2000_3534).

[Reaction sequence 4]
1. 5-Phospho-alpha-D-ribose 1-diphosphate => 1-(5-Phospho-D-ribosyl)-ATP. 1-(5-Phospho-D-ribosyl)-ATP + Diphosphate <=> ATP + 5-Phospho-alpha-D-ribose 1-diphosphate (R01071, EC 2.4.2.17). Catalysed by ATP phosphoribosyltransferase: hisG (BB2000_0736).
2. 1-(5-Phospho-D-ribosyl)-ATP => Phosphoribosyl-AMP. 1-(5-Phospho-D-ribosyl)-ATP + H2O <=> Phosphoribosyl-AMP + Diphosphate (R04035, EC 3.6.1.31). Catalysed by phosphoribosyl-AMP cyclohydrolase / phosphoribosyl-ATP pyrophosphohydrolase: hisI (BB2000_0729).
3. Phosphoribosyl-AMP => 5-(5-Phospho-D-ribosylaminoformimino)-1-(5-phosphoribosyl)-imidazole-4-carboxamide. Phosphoribosyl-AMP + H2O <=> 5-(5-Phospho-D-ribosylaminoformimino)-1-(5-phosphoribosyl)-imidazole-4-carboxamide (R04037, EC 3.5.4.19). Catalysed by phosphoribosyl-AMP cyclohydrolase / phosphoribosyl-ATP pyrophosphohydrolase: hisI.
4. 5-(5-Phospho-D-ribosylaminoformimino)-1-(5-phosphoribosyl)-imidazole-4-carboxamide <=> N-(5'-Phospho-D-1'-ribulosylformimino)-5-amino-1-(5''-phospho-D-ribosyl)-4-imidazolecarboxamide (R04640, EC 5.3.1.16). Catalysed by phosphoribosylformimino-5-aminoimidazole carboxamide ribotide isomerase: hisA (BB2000_0731).
5. N-(5'-Phospho-D-1'-ribulosylformimino)-5-amino-1-(5''-phospho-D-ribosyl)-4-imidazolecarboxamide => D-erythro-1-(Imidazol-4-yl)glycerol 3-phosphate. N-(5'-Phospho-D-1'-ribulosylformimino)-5-amino-1-(5''-phospho-D-ribosyl)-4-imidazolecarboxamide + L-Glutamine <=> D-erythro-1-(Imidazol-4-yl)glycerol 3-phosphate + 1-(5'-Phosphoribosyl)-5-amino-4-imidazolecarboxamide + L-Glutamate (R04558, EC 4.3.2.10). Catalysed by imidazole glycerol-phosphate synthase subunit HisF: hisF (BB2000_0730); imidazole glycerol-phosphate synthase subunit HisH: hisH (BB2000_0732).
6. D-erythro-1-(Imidazol-4-yl)glycerol 3-phosphate => 3-(Imidazol-4-yl)-2-oxopropyl phosphate. D-erythro-1-(Imidazol-4-yl)glycerol 3-phosphate <=> 3-(Imidazol-4-yl)-2-oxopropyl phosphate + H2O (R03457, EC 4.2.1.19). Catalysed by imidazoleglycerol-phosphate dehydratase / histidinol-phosphatase: hisB (BB2000_0733).
7. 3-(Imidazol-4-yl)-2-oxopropyl phosphate => L-Histidinol phosphate. L-Histidinol phosphate + 2-Oxoglutarate <=> 3-(Imidazol-4-yl)-2-oxopropyl phosphate + L-Glutamate (R03243, EC 2.6.1.9). Catalysed by histidinol-phosphate aminotransferase: hisC (BB2000_0734), BB2000_1493.
8. L-Histidinol phosphate => L-Histidinol. L-Histidinol phosphate + H2O <=> L-Histidinol + Orthophosphate (R03013, EC 3.1.3.15). Catalysed by imidazoleglycerol-phosphate dehydratase / histidinol-phosphatase: hisB.
9. L-Histidinol => L-Histidinal. L-Histidinol + NAD+ <=> L-Histidinal + NADH + H+ (R03012, EC 1.1.1.23). Catalysed by histidinol dehydrogenase: hisD (BB2000_0735).
10. L-Histidinal => L-Histidine. L-Histidinal + H2O + NAD+ <=> L-Histidine + NADH + H+ (R01163, EC 1.1.1.23). Catalysed by histidinol dehydrogenase: hisD.

[Reaction sequence 5]
1. Phosphoenolpyruvate + D-Erythrose 4-phosphate => 2-Dehydro-3-deoxy-D-arabino-heptonate 7-phosphate. Phosphoenolpyruvate + D-Erythrose 4-phosphate + H2O <=> 2-Dehydro-3-deoxy-D-arabino-heptonate 7-phosphate + Orthophosphate (R01826, EC 2.5.1.54). Catalysed by 3-deoxy-7-phosphoheptulonate synthase: aroF (BB2000_0526), aroG (BB2000_0658), aroH (BB2000_1452), aroH (BB2000_2504).
2. 2-Dehydro-3-deoxy-D-arabino-heptonate 7-phosphate => 3-Dehydroquinate. 2-Dehydro-3-deoxy-D-arabino-heptonate 7-phosphate <=> 3-Dehydroquinate + Orthophosphate (R03083, EC 4.2.3.4). Catalysed by 3-dehydroquinate synthase: aroB (BB2000_3043).
3. 3-Dehydroquinate => 3-Dehydroshikimate. 3-Dehydroquinate <=> 3-Dehydroshikimate + H2O (R03084, EC 4.2.1.10). Catalysed by 3-dehydroquinate dehydratase II: aroQ (BB2000_0072).
4. 3-Dehydroshikimate => Shikimate. Shikimate + NADP+ <=> 3-Dehydroshikimate + NADPH + H+ (R02413, EC 1.1.1.25). Catalysed by shikimate dehydrogenase: aroE (BB2000_3318).
5. Shikimate => Shikimate 3-phosphate. ATP + Shikimate <=> ADP + Shikimate 3-phosphate (R02412, EC 2.7.1.71). Catalysed by shikimate kinase: aroL (BB2000_0502), aroK (BB2000_3042).
6. Shikimate 3-phosphate => 5-O-(1-Carboxyvinyl)-3-phosphoshikimate. Phosphoenolpyruvate + Shikimate 3-phosphate <=> Orthophosphate + 5-O-(1-Carboxyvinyl)-3-phosphoshikimate (R03460, EC 2.5.1.19). Catalysed by 3-phosphoshikimate 1-carboxyvinyltransferase: aroA (BB2000_0784).
7. 5-O-(1-Carboxyvinyl)-3-phosphoshikimate => Chorismate. 5-O-(1-Carboxyvinyl)-3-phosphoshikimate <=> Chorismate + Orthophosphate (R01714, EC 4.2.3.5). Catalysed by chorismate synthase: aroC (BB2000_1908).

[Reaction sequence 6]
1. Chorismate => Anthranilate. Chorismate + Ammonia <=> Anthranilate + Pyruvate + H2O (R00985, EC 4.1.3.27). Catalysed by anthranilate synthase component I: trpE (BB2000_1363); anthranilate synthase component II: trpD (BB2000_1364). Alternatively: Chorismate + L-Glutamine <=> Anthranilate + Pyruvate + L-Glutamate (R00986, EC 4.1.3.27). Catalysed by anthranilate synthase component I: trpE; anthranilate synthase component II: trpD.
2. Anthranilate => N-(5-Phospho-D-ribosyl)anthranilate. N-(5-Phospho-D-ribosyl)anthranilate + Diphosphate <=> Anthranilate + 5-Phospho-alpha-D-ribose 1-diphosphate (R01073, EC 2.4.2.18). Catalysed by anthranilate phosphoribosyltransferase: trpD (BB2000_1365).
3. N-(5-Phospho-D-ribosyl)anthranilate <=> 1-(2-Carboxyphenylamino)-1-deoxy-D-ribulose 5-phosphate (R03509, EC 5.3.1.24). Catalysed by indole-3-glycerol phosphate synthase / phosphoribosylanthranilate isomerase: trpC (BB2000_1366).
4. 1-(2-Carboxyphenylamino)-1-deoxy-D-ribulose 5-phosphate => Indoleglycerol phosphate. 1-(2-Carboxyphenylamino)-1-deoxy-D-ribulose 5-phosphate <=> Indoleglycerol phosphate + CO2 + H2O (R03508, EC 4.1.1.48). Catalysed by indole-3-glycerol phosphate synthase / phosphoribosylanthranilate isomerase: trpC.
5. Indoleglycerol phosphate => L-Tryptophan. L-Serine + Indoleglycerol phosphate <=> L-Tryptophan + D-Glyceraldehyde 3-phosphate + H2O (R02722, EC 4.2.1.20). Catalysed by tryptophan synthase alpha chain: trpA (BB2000_1368); tryptophan synthase beta chain: trpB (BB2000_1367).

[Reaction sequence 7]
1. Glycerone phosphate <=> D-Glyceraldehyde 3-phosphate. D-Glyceraldehyde 3-phosphate <=> Glycerone phosphate (R01015, EC 5.3.1.1). Catalysed by triosephosphate isomerase (TIM): tpiA (BB2000_3223).
2. D-Glyceraldehyde 3-phosphate <=> 3-Phospho-D-glyceroyl phosphate. D-Glyceraldehyde 3-phosphate + Orthophosphate + NAD+ <=> 3-Phospho-D-glyceroyl phosphate + NADH + H+ (R01061, EC 1.2.1.12). Catalysed by glyceraldehyde 3-phosphate dehydrogenase (phosphorylating): gapA (BB2000_1539).
3. 3-Phospho-D-glyceroyl phosphate <=> 3-Phospho-D-glycerate. ATP + 3-Phospho-D-glycerate <=> ADP + 3-Phospho-D-glyceroyl phosphate (R01512, EC 2.7.2.3). Catalysed by phosphoglycerate kinase: pgk (BB2000_0393).
4. 3-Phospho-D-glycerate <=> 2-Phospho-D-glycerate. 2-Phospho-D-glycerate <=> 3-Phospho-D-glycerate (R01518, EC 5.4.2.11). Catalysed by 2,3-bisphosphoglycerate-dependent phosphoglycerate mutase: gpmA (BB2000_0659); 2,3-bisphosphoglycerate-dependent phosphoglycerate mutase: gpmB (BB2000_0161).
5. 2-Phospho-D-glycerate <=> Phosphoenolpyruvate. 2-Phospho-D-glycerate <=> Phosphoenolpyruvate + H2O (R00658, EC 4.2.1.11). Catalysed by enolase 1/2/3: eno (BB2000_0371).
6. Phosphoenolpyruvate => Pyruvate. ATP + Pyruvate <=> ADP + Phosphoenolpyruvate (R00200, EC 2.7.1.40). Catalysed by pyruvate kinase: pykA (BB2000_1161), pykF (BB2000_1432), BB2000_2546.

[Reaction sequence 8]
1. L-Glutamate => N-Acetyl-L-glutamate. Acetyl-CoA + L-Glutamate <=> CoA + N-Acetyl-L-glutamate (R00259, EC 2.3.1.1). Catalysed by amino-acid N-acetyltransferase: argA (BB2000_2448).
2. N-Acetyl-L-glutamate => N-Acetyl-L-glutamate 5-phosphate. ATP + N-Acetyl-L-glutamate <=> ADP + N-Acetyl-L-glutamate 5-phosphate (R02649, EC 2.7.2.8). Catalysed by acetylglutamate kinase: argB (BB2000_3256).
3. N-Acetyl-L-glutamate 5-phosphate => N-Acetyl-L-glutamate 5-semialdehyde. N-Acetyl-L-glutamate 5-semialdehyde + Orthophosphate + NADP+ <=> N-Acetyl-L-glutamate 5-phosphate + NADPH + H+ (R03443, EC 1.2.1.38). Catalysed by N-acetyl-gamma-glutamyl-phosphate reductase: argC (BB2000_3255).
4. N-Acetyl-L-glutamate 5-semialdehyde => N-Acetylornithine. N-Acetylornithine + 2-Oxoglutarate <=> N-Acetyl-L-glutamate 5-semialdehyde + L-Glutamate (R02283, EC 2.6.1.11). Catalysed by acetylornithine/N-succinyldiaminopimelate aminotransferase: argD.
5. N-Acetylornithine => L-Ornithine. N-Acetylornithine + H2O <=> Acetate + L-Ornithine (R00669, EC 3.5.1.16). Catalysed by acetylornithine deacetylase: argE (BB2000_3254).

[Reaction sequence 9]
1. D-Fructose 6-phosphate + D-Glyceraldehyde 3-phosphate <=> D-Erythrose 4-phosphate + D-Xylulose 5-phosphate (R01067, EC 2.2.1.1). Catalysed by transketolase: tktA (BB2000_0391).
2. D-Erythrose 4-phosphate + D-Fructose 6-phosphate <=> Sedoheptulose 7-phosphate + D-Glyceraldehyde 3-phosphate. Sedoheptulose 7-phosphate + D-Glyceraldehyde 3-phosphate <=> D-Erythrose 4-phosphate + D-Fructose 6-phosphate (R08575, EC 2.2.1.2). Catalysed by transaldolase: talB (BB2000_0170).
3. Sedoheptulose 7-phosphate + D-Glyceraldehyde 3-phosphate <=> D-Ribose 5-phosphate + D-Xylulose 5-phosphate (R01641, EC 2.2.1.1). Catalysed by transketolase: tktA.
4. D-Xylulose 5-phosphate <=> D-Ribulose 5-phosphate. D-Ribulose 5-phosphate <=> D-Xylulose 5-phosphate (R01529, EC 5.1.3.1). Catalysed by ribulose-phosphate 3-epimerase: rpe (BB2000_3046).
5. D-Ribulose 5-phosphate <=> D-Ribose 5-phosphate. D-Ribose 5-phosphate <=> D-Ribulose 5-phosphate (R01056, EC 5.3.1.6). Catalysed by ribose 5-phosphate isomerase A: rpiA (BB2000_2104); ribose 5-phosphate isomerase B: rpiB (BB2000_2595).

[Reaction sequence 10]
1. 3-Phospho-D-glycerate <=> 3-Phosphonooxypyruvate. 3-Phospho-D-glycerate + NAD+ <=> 3-Phosphonooxypyruvate + NADH + H+ (R01513, EC 1.1.1.95). Catalysed by D-3-phosphoglycerate dehydrogenase / 2-oxoglutarate reductase: serA (BB2000_2103).
2. 3-Phosphonooxypyruvate <=> O-Phospho-L-serine. O-Phospho-L-serine + 2-Oxoglutarate <=> 3-Phosphonooxypyruvate + L-Glutamate (R04173, EC 2.6.1.52). Catalysed by phosphoserine aminotransferase: serC (BB2000_0783).
3. O-Phospho-L-serine => L-Serine. O-Phospho-L-serine + H2O <=> L-Serine + Orthophosphate (R00582, EC 3.1.3.3). Catalysed by phosphoserine phosphatase: serB (BB2000_2573).

[Reaction sequence 11]
1. Chorismate <=> Prephenate (R01715, EC 5.4.99.5). Catalysed by chorismate mutase / prephenate dehydratase: pheA (BB2000_0530); chorismate mutase / prephenate dehydrogenase: tyrA (BB2000_0527).
2. Prephenate => Phenylpyruvate. Prephenate <=> Phenylpyruvate + H2O + CO2 (R01373, EC 4.2.1.51). Catalysed by chorismate mutase / prephenate dehydratase: pheA.
3. Phenylpyruvate => L-Phenylalanine. L-Phenylalanine + 2-Oxoglutarate <=> Phenylpyruvate + L-Glutamate (R00694, EC 2.6.1.1, 2.6.1.57, 2.6.1.9). Catalysed by aspartate aminotransferase: aspC (BB2000_0834); histidinol-phosphate aminotransferase: hisC, BB2000_1493; aromatic-amino-acid transaminase: tyrB (BB2000_2745).

[Reaction sequence 12]
1. Chorismate => Prephenate. Reaction R01715 (pheA, tyrA), as in step 1 of reaction sequence 11.
2. Prephenate => 3-(4-Hydroxyphenyl)pyruvate. Prephenate + NAD+ <=> 3-(4-Hydroxyphenyl)pyruvate + CO2 + NADH + H+ (R01728, EC 1.3.1.12). Catalysed by chorismate mutase / prephenate dehydrogenase: tyrA.
3. 3-(4-Hydroxyphenyl)pyruvate => L-Tyrosine. L-Tyrosine + 2-Oxoglutarate <=> 3-(4-Hydroxyphenyl)pyruvate + L-Glutamate (R00734, EC 2.6.1.1, 2.6.1.57, 2.6.1.9). Catalysed by aspartate aminotransferase: aspC; histidinol-phosphate aminotransferase: hisC, BB2000_1493; aromatic-amino-acid transaminase: tyrB.

[Reaction sequence 13]
1. Oxaloacetate + Acetyl-CoA => Citrate. Citrate + CoA <=> Acetyl-CoA + H2O + Oxaloacetate (R00351, EC 2.3.3.1). Catalysed by citrate synthase: gltA (BB2000_0631).
2. Citrate => Isocitrate. Citrate <=> cis-Aconitate + H2O (R01325, EC 4.2.1.3). Catalysed by aconitate hydratase: acnA (BB2000_1340); aconitate hydratase 2 / 2-methylisocitrate dehydratase: acnB (BB2000_2112). Then: Isocitrate <=> cis-Aconitate + H2O (R01900, EC 4.2.1.3). Catalysed by aconitate hydratase: acnA; aconitate hydratase 2 / 2-methylisocitrate dehydratase: acnB. Alternatively: Citrate <=> Isocitrate (R01324, EC 4.2.1.3). Catalysed by aconitate hydratase: acnA; aconitate hydratase 2 / 2-methylisocitrate dehydratase: acnB.
3. Isocitrate => 2-Oxoglutarate. Isocitrate + NADP+ <=> Oxalosuccinate + NADPH + H+ (R01899, EC 1.1.1.42). Catalysed by isocitrate dehydrogenase: icd (BB2000_1012). Then: Oxalosuccinate <=> 2-Oxoglutarate + CO2 (R00268, EC 1.1.1.42). Catalysed by isocitrate dehydrogenase: icd. Alternatively: Isocitrate + NADP+ <=> 2-Oxoglutarate + CO2 + NADPH + H+ (R00267, EC 1.1.1.42). Catalysed by isocitrate dehydrogenase: icd.

[Reaction sequence 14]
1. L-Glutamate => L-Glutamyl 5-phosphate. ATP + L-Glutamate <=> ADP + L-Glutamyl 5-phosphate (R00239, EC 2.7.2.11). Catalysed by glutamate 5-kinase: proB (BB2000_0500).
2. L-Glutamyl 5-phosphate => L-Glutamate 5-semialdehyde. L-Glutamate 5-semialdehyde + Orthophosphate + NADP+ <=> L-Glutamyl 5-phosphate + NADPH + H+ (R03313, EC 1.2.1.41). Catalysed by glutamate-5-semialdehyde dehydrogenase: proA (BB2000_0501).
3. L-Glutamate 5-semialdehyde => (S)-1-Pyrroline-5-carboxylate. L-Glutamate 5-semialdehyde <=> (S)-1-Pyrroline-5-carboxylate + H2O (R03314). Non-enzymatic.
4. (S)-1-Pyrroline-5-carboxylate => L-Proline. L-Proline + NADP+ <=> (S)-1-Pyrroline-5-carboxylate + NADPH + H+ (R01251, EC 1.5.1.2). Catalysed by pyrroline-5-carboxylate reductase: proC (BB2000_0467).

[Reaction sequence 15]
1. Carbamoyl phosphate + L-Ornithine => L-Citrulline. Carbamoyl phosphate + L-Ornithine <=> Orthophosphate + L-Citrulline (R01398, EC 2.1.3.3). Catalysed by ornithine carbamoyltransferase: argI (BB2000_3496).
2. L-Citrulline + L-Aspartate => N-(L-Arginino)succinate. ATP + L-Citrulline + L-Aspartate <=> AMP + Diphosphate + N-(L-Arginino)succinate (R01954, EC 6.3.4.5). Catalysed by argininosuccinate synthase: argG (BB2000_3257).
3. N-(L-Arginino)succinate => L-Arginine + Fumarate. N-(L-Arginino)succinate <=> Fumarate + L-Arginine (R01086, EC 4.3.2.1). Catalysed by argininosuccinate lyase: argH (BB2000_3258).

[Reaction sequence 16]
1. L-Serine => O-Acetyl-L-serine. L-Serine + Acetyl-CoA <=> O-Acetyl-L-serine + CoA (R00586, EC 2.3.1.30). Catalysed by serine O-acetyltransferase: cysE (BB2000_3197), BB2000_3198.
2. O-Acetyl-L-serine + Hydrogen sulfide => L-Cysteine. O-Acetyl-L-serine + Hydrogen sulfide <=> L-Cysteine + Acetate (R00897, EC 2.5.1.47). Catalysed by cysteine synthase: cysK (BB2000_1942).

[Reaction sequence 17 (genes listed for only part of it)]
1. Pyruvate => (R)-2-Methylmalate. Reaction R07399. No gene is listed for this step.
2. (R)-2-Methylmalate => 2-Methylmaleate. (R)-2-Methylmalate <=> 2-Methylmaleate + H2O (R03896, EC 4.2.1.35). Catalysed by 3-isopropylmalate/(R)-2-methylmalate dehydratase large subunit: leuC (BB2000_2160); 3-isopropylmalate/(R)-2-methylmalate dehydratase small subunit: leuD (BB2000_2161).
3. 2-Methylmaleate => D-erythro-3-Methylmalate. 2-Methylmaleate + H2O <=> D-erythro-3-Methylmalate (R03898, EC 4.2.1.35). Catalysed by 3-isopropylmalate/(R)-2-methylmalate dehydratase large subunit: leuC; 3-isopropylmalate/(R)-2-methylmalate dehydratase small subunit: leuD.
4. D-erythro-3-Methylmalate => 2-Oxobutanoate. 2-Oxobutanoate + CO2 + NADH + H+ <=> D-erythro-3-Methylmalate + NAD+ (R00994, EC 1.1.1.85). Catalysed by 3-isopropylmalate dehydrogenase: leuB (BB2000_2159).

[Reaction sequence 18 (genes listed for only part of it)]
1. L-Methionine => S-Adenosyl-L-methionine. Orthophosphate + Diphosphate + S-Adenosyl-L-methionine <=> ATP + L-Methionine + H2O (R00177, EC 2.5.1.6). Catalysed by S-adenosylmethionine synthetase: metK (BB2000_2168).
2. S-Adenosyl-L-methionine => S-Adenosyl-L-homocysteine. Reaction R10404. No gene is listed for this step.
3. S-Adenosyl-L-homocysteine => S-Ribosyl-L-homocysteine. S-Adenosyl-L-homocysteine + H2O <=> S-Ribosyl-L-homocysteine + Adenine (R00194, EC 3.2.2.9). Catalysed by adenosylhomocysteine nucleosidase: mtnN (BB2000_0365).
4. S-Ribosyl-L-homocysteine => L-Homocysteine. S-Ribosyl-L-homocysteine <=> (S)-4,5-Dihydroxypentane-2,3-dione + L-Homocysteine (R01291, EC 4.4.1.21). Catalysed by S-ribosylhomocysteine lyase: luxS (BB2000_0518).
5. L-Homocysteine => L-Cystathionine. Reaction R10305. No gene is listed for this step.
6. L-Cystathionine => L-Cysteine. Reaction R01001. No gene is listed for this step.

[Reaction sequence 19 (genes listed for only part of it)]
1. D-Ribulose 5-phosphate + Formaldehyde <=> D-arabino-Hex-3-ulose 6-phosphate. Reaction R05338. No gene is listed for this step.
2. D-arabino-Hex-3-ulose 6-phosphate <=> D-Fructose 6-phosphate. Reaction R05339. No gene is listed for this step.
3. D-Fructose 6-phosphate <=> D-Fructose 1,6-bisphosphate. ATP + D-Fructose 6-phosphate <=> ADP + D-Fructose 1,6-bisphosphate (R00756, EC 2.7.1.11). Catalysed by 6-phosphofructokinase 1: pfkA (BB2000_3221).
4. D-Fructose 1,6-bisphosphate <=> D-Glyceraldehyde 3-phosphate. D-Fructose 1,6-bisphosphate <=> Glycerone phosphate + D-Glyceraldehyde 3-phosphate (R01068, EC 4.1.2.13). Catalysed by fructose-bisphosphate aldolase, class II: fbaA (BB2000_0394); fructose-bisphosphate aldolase, class I: fbaB (BB2000_1680).

[Further reactions]
  N-Acetyl-L-citrulline => L-Citrulline. N-Acetyl-L-citrulline + H2O <=> Acetate + L-Citrulline (R09107, EC 3.5.1.16). Catalysed by acetylornithine deacetylase: argE.
  L-2-Amino-6-oxoheptanedioate => meso-2,6-Diaminoheptanedioate. meso-2,6-Diaminoheptanedioate + NADP+ + H2O <=> L-2-Amino-6-oxoheptanedioate + Ammonia + NADPH + H+ (R02755, EC 1.4.1.16). Catalysed by diaminopimelate dehydrogenase: BB2000_0314.
  L-Threonine => 2-Oxobutanoate. L-Threonine <=> 2-Oxobutanoate + Ammonia (R00996, EC 4.3.1.19). Catalysed by threonine dehydratase: ilvA (BB2000_3335).
  O-Phospho-L-homoserine => L-Threonine. O-Phospho-L-homoserine + H2O <=> L-Threonine + Orthophosphate (R01466, EC 4.2.3.1). Catalysed by threonine synthase: thrC (BB2000_0167).
  Prephenate => L-Arogenate. Oxaloacetate + L-Arogenate <=> L-Aspartate + Prephenate (R01731, EC 2.6.1.57). Catalysed by aromatic-amino-acid transaminase: tyrB.
  L-Arogenate => L-Phenylalanine. L-Arogenate <=> L-Phenylalanine + H2O + CO2 (R00691, EC 4.2.1.51). Catalysed by chorismate mutase / prephenate dehydratase: pheA.
  L-Serine + L-Homocysteine => L-Cystathionine. L-Serine + L-Homocysteine <=> L-Cystathionine + H2O (R01290, EC 4.2.1.22). Catalysed by cystathionine beta-synthase: BB2000_0386.
  D-Ribose 5-phosphate => 5-Phospho-alpha-D-ribose 1-diphosphate. ATP + D-Ribose 5-phosphate <=> AMP + 5-Phospho-alpha-D-ribose 1-diphosphate (R01049, EC 2.7.6.1). Catalysed by ribose-phosphate pyrophosphokinase: prsA (BB2000_1120).
  3-Methyl-2-oxobutanoic acid => alpha-Isopropylmalate. alpha-Isopropylmalate + CoA <=> Acetyl-CoA + 3-Methyl-2-oxobutanoic acid + H2O (R01213, EC 2.3.3.13). Catalysed by 2-isopropylmalate synthase: leuA (BB2000_2158).
  alpha-Isopropylmalate => (2R,3S)-3-Isopropylmalate. (2R,3S)-3-Isopropylmalate <=> alpha-Isopropylmalate (R10170, EC 4.2.1.33). Catalysed by 3-isopropylmalate/(R)-2-methylmalate dehydratase large subunit: leuC; 3-isopropylmalate/(R)-2-methylmalate dehydratase small subunit: leuD.
  (2R,3S)-3-Isopropylmalate => 4-Methyl-2-oxopentanoate. (2R,3S)-3-Isopropylmalate + NAD+ <=> 4-Methyl-2-oxopentanoate + CO2 + NADH + H+ (R10052, EC 1.1.1.85). Catalysed by 3-isopropylmalate dehydrogenase: leuB.
  L-Aspartate <=> Oxaloacetate. L-Aspartate + 2-Oxoglutarate <=> Oxaloacetate + L-Glutamate (R00355, EC 2.6.1.1). Catalysed by aspartate aminotransferase: aspC.
  L-Aspartate => L-Asparagine. ATP + L-Aspartate + Ammonia <=> AMP + Diphosphate + L-Asparagine (R00483, EC 6.3.1.1). Catalysed by aspartate--ammonia ligase: asnA (BB2000_3067).
  L-Aspartate => L-Asparagine. ATP + L-Aspartate + L-Glutamine + H2O <=> AMP + Diphosphate + L-Asparagine + L-Glutamate (R00578, EC 6.3.5.4). Catalysed by asparagine synthase (glutamine-hydrolysing): BB2000_3204.
  L-Glutamate => L-Glutamine. ATP + L-Glutamate + Ammonia <=> ADP + Orthophosphate + L-Glutamine (R00253, EC 6.3.1.2). Catalysed by glutamine synthetase: glnA (BB2000_2892).
  L-Glutamine => L-Glutamate. 2 L-Glutamate + NADP+ <=> L-Glutamine + 2-Oxoglutarate + NADPH + H+ (R00114, EC 1.4.1.13). Catalysed by glutamate synthase (NADPH) large chain: gltB (BB2000_0120); glutamate synthase (NADPH) small chain: gltD (BB2000_0119).
  L-Threonine <=> Glycine. L-Threonine <=> Glycine + Acetaldehyde (R00751, EC 4.1.2.48). Catalysed by threonine aldolase: BB2000_1292.
  Glycine <=> L-Serine. 5,10-Methylenetetrahydrofolate + Glycine + H2O <=> Tetrahydrofolate + L-Serine (R00945, EC 2.1.2.1). Catalysed by glycine hydroxymethyltransferase: glyA (BB2000_1983).
  L-Serine => Pyruvate. L-Serine <=> Pyruvate + Ammonia (R00220, EC 4.3.1.17, 4.3.1.19). Catalysed by L-serine dehydratase: sdaB (BB2000_0741), sdaA (BB2000_1697); threonine dehydratase: ilvA.
  2-Oxoglutarate <=> L-Glutamate. L-Alanine + 2-Oxoglutarate <=> Pyruvate + L-Glutamate (R00258, EC 2.6.1.2). Catalysed by alanine-synthesizing transaminase: BB2000_1871.
  (S)-1-Pyrroline-5-carboxylate => L-Proline. L-Proline + NAD+ <=> (S)-1-Pyrroline-5-carboxylate + NADH + H+ (R01248, EC 1.5.1.2). Catalysed by pyrroline-5-carboxylate reductase: proC.
  O-Phospho-L-serine => L-Cysteine. O-Phospho-L-serine + Hydrogen sulfide <=> L-Cysteine + Orthophosphate (R07274, EC 2.5.1.47). Catalysed by cysteine synthase: cysK.
  O-Acetyl-L-serine => S-Sulfo-L-cysteine. O-Acetyl-L-serine + Thiosulfate <=> S-Sulfo-L-cysteine + Acetate (R03132, EC 2.5.1.144). Catalysed by S-sulfo-L-cysteine synthase (O-acetyl-L-serine-dependent): cysM (BB2000_1946).
  L-Histidinol => L-Histidine. L-Histidinol + 2 NAD+ + H2O <=> L-Histidine + 2 NADH + 2 H+ (R01158, EC 1.1.1.23). Catalysed by histidinol dehydrogenase: hisD.
  L-Leucine <=> 4-Methyl-2-oxopentanoate. L-Leucine + 2-Oxoglutarate <=> 4-Methyl-2-oxopentanoate + L-Glutamate (R01090, EC 2.6.1.42). Catalysed by branched-chain amino acid aminotransferase: ilvE.

This pathway is Biosynthesis of amino acids - Proteus mirabilis BB2000.
KEGG pathway pmib01230
Class: Pathway map

This map presents a modular architecture of the biosynthesis pathways of twenty amino acids, which may be viewed as consisting of the core part and its extensions. The core part is the KEGG module for conversion of three-carbon compounds from glyceraldehyde-3P to pyruvate, together with the pathways around serine and glycine. This KEGG module is the most conserved one in the KEGG MODULE database and is found in almost all the completely sequenced genomes. The extensions are the pathways containing the reaction modules RM001, RM033, RM032, and RM002 for biosynthesis of branched-chain amino acids (left) and basic amino acids (bottom), and the pathways for biosynthesis of histidine and aromatic amino acids (top right). It is interesting to note that the so-called essential amino acids that cannot be synthesized in human and other organisms generally appear in these extensions. Furthermore, the bottom extension of basic amino acids appears to be most divergent containing multiple pathways for lysine biosynthesis and multiple gene sets for arginine biosynthesis.

[Modules complete in this genome]
  Lysine biosynthesis, DAP dehydrogenase pathway, aspartate => lysine (M00526)
  Valine/isoleucine biosynthesis, pyruvate => valine / 2-oxobutanoate => isoleucine (M00019)
  Serine biosynthesis, glycerate-3P => serine (M00020)
  Cysteine biosynthesis, serine => cysteine (M00021)
  Shikimate pathway, phosphoenolpyruvate + erythrose-4P => chorismate (M00022)
  Tryptophan biosynthesis, chorismate => tryptophan (M00023)
  Phenylalanine biosynthesis, chorismate => phenylpyruvate => phenylalanine (M00024)
  Tyrosine biosynthesis, chorismate => HPP => tyrosine (M00025)
  Histidine biosynthesis, PRPP => histidine (M00026)
  Ornithine biosynthesis, glutamate => ornithine (M00028)
  Citrate cycle, first carbon oxidation, oxaloacetate => 2-oxoglutarate (M00010)
  Glycolysis, core module involving three-carbon compounds (M00002)
  PRPP biosynthesis, ribose-5P => PRPP (M00005)
  Pentose phosphate pathway, non-oxidative phase, fructose-6P => ribose-5P (M00007)
  Proline biosynthesis, glutamate => proline (M00015)
  Lysine biosynthesis, succinyl-DAP pathway, aspartate => lysine (M00016)
  Methionine biosynthesis, aspartate => homoserine => methionine (M00017)
  Threonine biosynthesis, aspartate => homoserine => threonine (M00018)
  Isoleucine biosynthesis, threonine => 2-oxobutanoate => isoleucine (M00570)
  Leucine biosynthesis, 2-oxoisovalerate => 2-oxoisocaproate (M00432)
  Arginine biosynthesis, ornithine => arginine (M00844)
